AGORA2 Prevotella veroralis DSM 19559: Pyrimidine synthesis
Organism: Prevotella veroralis DSM 19559
11 reactions and 14 genes.
Reactions are grouped by the subsystem they have in other AGORA2 strains.

reaction | equation | compartment | EC | gene rule | PMID
CBPS: Carbamoyl-Phosphate Synthase (Glutamine-Hydrolysing) | 2 ATP + L-glutamine + H2O + Bicarbonate → 2 ADP + Carbamoyl phosphate + L-glutamate + 2 H+ + phosphate | cytoplasm | 6.3.5.5 | 1122993.3.1880_1.peg or 1122993.3.1881_4.peg | -
ASPCT: aspartate carbamoyltransferase | L-aspartate + Carbamoyl phosphate → N-Carbamoyl-L-aspartate + H+ + phosphate | cytoplasm | 2.1.3.2 | 1122993.3.1780_5.peg | -
DHORTS: Dihydroorotase | (S)-dihydroorotate + H2O ⇌ N-Carbamoyl-L-aspartate + H+ | cytoplasm | 3.5.2.3 | 1122993.3.689_6.peg | -
CTPS2: CTP Synthase (Glutamine) | ATP + L-glutamine + H2O + UTP → ADP + CTP + L-glutamate + 2 H+ + phosphate | cytoplasm | 6.3.4.2 | 1122993.3.1429_19.peg | -
OROTPT: Orotidine-5-phosphate pyrophosphate phosphoribosyltransferase | Orotate + 5-Phospho-alpha-D-ribose 1-diphosphate → Orotidine 5-phosphate + Diphosphate | cytoplasm | 2.4.2.10 | 1122993.3.777_13.peg | -
OMPDC: Orotidine-5-Phosphate Decarboxylase | H+ + Orotidine 5-phosphate → CO2 + UMP | cytoplasm | 4.1.1.23 | 1122993.3.2173_14.peg | -
TMDK2: thymidine kinase GTPThymidine | GTP + Thymidine → dTMP + GDP + H+ | cytoplasm | 2.7.1.21 | - | -
URIK1: Uridine Kinase (ATP:Uridine) | ATP + Uridine → ADP + H+ + UMP | cytoplasm | 2.7.1.213, 2.7.1.48 | g.29670.CDS.1764 or g.29670.CDS.1050 | -
URIK2: uridine kinase (GTP:Uridine) | GTP + Uridine → GDP + H+ + UMP | cytoplasm | 2.7.1.48 | g.29670.CDS.1764 or g.29670.CDS.1050 | -
URIK3: uridine kinase (ITP:Uridine) | ITP(3-) + Uridine → H+ + IDP(3-) + UMP | cytoplasm | 2.7.1.48 | g.29670.CDS.1764 or g.29670.CDS.1050 | -
YUMPS: yUMP synthetase | alpha-D-Ribose 5-phosphate + uracil ⇌ H2O + Pseudouridine 5-phosphate | cytoplasm | 4.2.1.70 | (g.29670.CDS.1428 and g.29670.CDS.2153) or unknown genes and g.29670.CDS.603 and g.29670.CDS.496 and g.29670.CDS.259 and unknown gene) | -